GCA_000026225.1 (dienerlab/2026_strain_course): ubiquinol-9 biosynthesis (prokaryotic)
Organism: an organism or community that the file does not name
13 reactions and 4 genes.

1. rxn03391, EC 2.1.1.201
   S-Adenosyl-L-methionine + 2-Hexaprenyl-6-methoxy-1,4-benzoquinone → H+ + S-Adenosyl-homocysteine + 2-Hexaprenyl-3-methyl-6-methoxy-1,4-benzoquinone  (cytosol)
   Genes: CU928158_2_3460

2. S-adenosyl-L-methionine:3-(all-trans-octaprenyl)benzene-1,2-diol 2-O-methyltransferase, EC 2.1.1.222
   S-Adenosyl-L-methionine + 2-Octaprenyl-6-hydroxyphenol ⇌ H+ + S-Adenosyl-homocysteine + 2-Octaprenyl-6-methoxyphenol  (cytosol)
   Genes: CU928158_2_868

3. S-adenosyl-L-methionine:2-nonaprenyl-3-methyl-5-hydroxy-6-methoxy-1,4-benzoquinone 3-O-methyltransferase, EC 2.1.1.64
   S-Adenosyl-L-methionine + 3-Demethylubiquinone-9 ⇌ S-Adenosyl-homocysteine + Ubiquinone-9  (cytosol)
   Genes: CU928158_2_868

4. 5-demethylubiquinone-8 methyltransferase, EC 2.1.1.64
   S-Adenosyl-L-methionine + 2-Octaprenyl-3-methyl-5-hydroxy-6-methoxy-1,4-benzoquinol ⇌ H+ + S-Adenosyl-homocysteine + Ubiquinol-8  (cytosol)
   Genes: CU928158_2_868

5. 3-demethylubiquinone-9 3-o-methyltransferase, EC 2.1.1.64
   S-Adenosyl-L-methionine + 2-Octaprenyl-3-methyl-5-hydroxy-6-methoxy-1,4-benzoquinone ⇌ H+ + S-Adenosyl-homocysteine + Ubiquinone-8  (cytosol)
   Genes: CU928158_2_868

6. S-adenosyl-L-methionine:3-polyprenylcatechol 1-O-methyltransferase, EC 2.1.1.222
   S-Adenosyl-L-methionine + 3-Polyprenylcatechol ⇌ H+ + S-Adenosyl-homocysteine + 2-Polyprenyl-6-methoxyphenol  (cytosol)
   Genes: CU928158_2_868

7. R08781, EC 2.1.1.64
   S-Adenosyl-L-methionine + 2-Polyprenyl-3-methyl-5-hydroxy-6-methoxy-1,4-benzoquinone ⇌ H+ + S-Adenosyl-homocysteine + Q  (cytosol)
   Genes: CU928158_2_868

8. rxn03397_c0, EC 2.1.1.201
   S-Adenosyl-L-methionine + 2-Octaprenyl-6-methoxy-1,4-benzoquinone → H+ + S-Adenosyl-homocysteine + 2-Octaprenyl-3-methyl-6-methoxy-1,4-benzoquinone  (cytosol)
   Genes: CU928158_2_3460

9. rxn03894, EC 2.5.1.39
   4-Hydroxybenzoate + all-trans-Hexaprenyl diphosphate → PPi + H+ + 3-Hexaprenyl-4-hydroxybenzoate  (cytosol)
   Genes: CU928158_2_3903

10. solanesyl-diphosphate:4-hydroxybenzoate nonaprenyltransferase, EC 2.5.1.39
   4-Hydroxybenzoate + Solanesyl diphosphate → PPi + H+ + Nonaprenyl-4-hydroxybenzoate  (cytosol)
   Genes: CU928158_2_3903

11. Phenylacrylic acid decarboxylase, EC 4.1.1.98
   H+ + Nonaprenyl-4-hydroxybenzoate → CO2 + 2-nonaprenylphenol  (cytosol)
   Genes: CU928158_2_3452

12. 2-Octaprenyl-6-methoxy-benzoquinol methylase, EC 2.1.1.201
   S-Adenosyl-L-methionine + 2-Octaprenyl-6-methoxy-1,4-benzoquinol → H+ + S-Adenosyl-homocysteine + 2-Octaprenyl3-methyl-6-methoxy- 1,4-benzoquinol  (cytosol)
   Genes: CU928158_2_3460

13. R08774, EC 2.1.1.201
   S-Adenosyl-L-methionine + 2-Polyprenyl-6-methoxy-1,4-benzoquinone → H+ + S-Adenosyl-homocysteine + 2-Polyprenyl-3-methyl-6-methoxy-1,4-benzoquinone  (cytosol)
   Genes: CU928158_2_3460

Genes: CU928158_2_3460, CU928158_2_868, CU928158_2_3903, CU928158_2_3452